Vitamin B6 metabolism in Fusobacterium periodonticum
Subsystem of 860.19 (emmamglass/PATHGENN), a genome-scale metabolic model of Fusobacterium periodonticum. It holds 4 reactions and 2 genes.
The model file names no subsystems; reactions are grouped by the subsystem or pathway that their identifiers have in BiGG, VMH, KEGG or MetaCyc, so a group may be only a fragment of its pathway.
Gene identifiers with a prefix, such as fpei:C4N17_03705, appear to be sequence matches in KEGG and can belong to other species.

- Pyridoxal + ATP <=> Pyridoxal phosphate + ADP + H+ in the cytosol. Rxnbwi-11.D (EC 2.7.1.35), encoded by fpei:C4N17_03705.
- Pyridoxol + ATP <=> Pyridoxine phosphate + ADP + H+ in the cytosol. 2.7.1.35 (Plastidal) (EC 2.7.1.-), encoded by fpei:C4N17_03705.
- PM + ATP <=> Pyridoxamine phosphate + ADP + H+ in the cytosol. 2.7.1.35 (Plastidal), encoded by fpei:C4N17_03705.
- 4-(Phosphonooxy)-threonine + H2O => 4-Hydroxy-L-threonine + Phosphate in the cytosol. O-Phospho-4-hydroxy-L-threonine phospho-lyase (adding water) (EC 4.2.3.1), encoded by fpei:C4N17_06530.